# Lipopolysaccharide biosynthesis - Aeromonas hydrophila pc104A
KEGG pathway ahp00540
Organism: Aeromonas hydrophila pc104A (Prokaryotes > Bacteria > other Gammaproteobacteria > Aeromonas)
The steps and any description are KEGG's general ones. This genome's genes are matched to them by orthology.
Class: Metabolism > Glycan biosynthesis and metabolism

KDO2-lipid A biosynthesis, Raetz pathway, LpxL-LpxM type (module M00060, complete in this genome)
1) UDP-N-acetyl-alpha-D-glucosamine => UDP-3-O-(3-hydroxytetradecanoyl)-N-acetylglucosamine. (3R)-3-Hydroxytetradecanoyl-[acyl-carrier protein] + UDP-N-acetyl-alpha-D-glucosamine <=> Acyl-carrier protein + UDP-3-O-(3-hydroxytetradecanoyl)-N-acetylglucosamine (R04567, EC 2.3.1.129). Catalysed by UDP-N-acetylglucosamine acyltransferase: V429_06535.
2) UDP-3-O-(3-hydroxytetradecanoyl)-N-acetylglucosamine => UDP-3-O-(3-hydroxytetradecanoyl)-D-glucosamine. UDP-3-O-(3-hydroxytetradecanoyl)-N-acetylglucosamine + H2O <=> UDP-3-O-(3-hydroxytetradecanoyl)-D-glucosamine + Acetate (R04587, EC 3.5.1.108). Catalysed by UDP-3-O-[3-hydroxymyristoyl] N-acetylglucosamine deacetylase: lpxC (V429_21455).
3) UDP-3-O-(3-hydroxytetradecanoyl)-D-glucosamine => UDP-2,3-bis(3-hydroxytetradecanoyl)glucosamine. UDP-3-O-(3-hydroxytetradecanoyl)-D-glucosamine + (3R)-3-Hydroxytetradecanoyl-[acyl-carrier protein] <=> UDP-2,3-bis(3-hydroxytetradecanoyl)glucosamine + Acyl-carrier protein (R04550, EC 2.3.1.191). Catalysed by UDP-3-O-[3-hydroxymyristoyl] glucosamine N-acyltransferase: lpxD (V429_06525).
4) UDP-2,3-bis(3-hydroxytetradecanoyl)glucosamine => Lipid X. UDP-2,3-bis(3-hydroxytetradecanoyl)glucosamine + H2O <=> UMP + Lipid X (R04549, EC 3.6.1.54). Catalysed by UDP-2,3-diacylglucosamine hydrolase: V429_15165.
5) UDP-2,3-bis(3-hydroxytetradecanoyl)glucosamine + Lipid X => Lipid A disaccharide. UDP-2,3-bis(3-hydroxytetradecanoyl)glucosamine + Lipid X <=> UDP + Lipid A disaccharide (R04606, EC 2.4.1.182). Catalysed by lipid-A-disaccharide synthase: lpxB (V429_06540).
6) Lipid A disaccharide => 2,3,2'3'-Tetrakis(3-hydroxytetradecanoyl)-D-glucosaminyl-1,6-beta-D-glucosamine 1,4'-bisphosphate. ATP + Lipid A disaccharide <=> ADP + 2,3,2'3'-Tetrakis(3-hydroxytetradecanoyl)-D-glucosaminyl-1,6-beta-D-glucosamine 1,4'-bisphosphate (R04657, EC 2.7.1.130). Catalysed by tetraacyldisaccharide 4'-kinase: lpxK (V429_15400).
7) 2,3,2'3'-Tetrakis(3-hydroxytetradecanoyl)-D-glucosaminyl-1,6-beta-D-glucosamine 1,4'-bisphosphate => 3-Deoxy-D-manno-octulosonyl-lipid IV(A). 2,3,2'3'-Tetrakis(3-hydroxytetradecanoyl)-D-glucosaminyl-1,6-beta-D-glucosamine 1,4'-bisphosphate + CMP-3-deoxy-D-manno-octulosonate <=> 3-Deoxy-D-manno-octulosonyl-lipid IV(A) + CMP (R04658, EC 2.4.99.12). Catalysed by 3-deoxy-D-manno-octulosonic-acid transferase: V429_00950.
8) 3-Deoxy-D-manno-octulosonyl-lipid IV(A) => KDO2-lipid IVA. 3-Deoxy-D-manno-octulosonyl-lipid IV(A) + CMP-3-deoxy-D-manno-octulosonate <=> KDO2-lipid IVA + CMP (R05074, EC 2.4.99.13). Catalysed by 3-deoxy-D-manno-octulosonic-acid transferase: V429_00950.
9) KDO2-lipid IVA => Lauroyl-KDO2-lipid IV(A). Reaction R05146. No gene is listed for this step.
10) Lauroyl-KDO2-lipid IV(A) => KDO2-lipid A. Reaction R05075. No gene is listed for this step.

Further reactions
* 1-Dephospho-KDO2-lipid A => 1-PEtN-KDO2-lipid A. Phosphatidylethanolamine + 1-Dephospho-KDO2-lipid A <=> Diacylglycerol + 1-PEtN-KDO2-lipid A (R12202, EC 2.7.8.43). Catalysed by lipid A ethanolaminephosphotransferase: V429_08690, V429_14670.
* Undecaprenyl phosphate alpha-L-Ara4N + 2,3,2'3'-Tetrakis(3-hydroxytetradecanoyl)-D-glucosaminyl-1,6-beta-D-glucosamine 1,4'-bisphosphate => Lipid IIA. Undecaprenyl phosphate alpha-L-Ara4N + 2,3,2'3'-Tetrakis(3-hydroxytetradecanoyl)-D-glucosaminyl-1,6-beta-D-glucosamine 1,4'-bisphosphate <=> Lipid IIA + di-trans,poly-cis-Undecaprenyl phosphate (R09773, EC 2.4.2.43). Catalysed by 4-amino-4-deoxy-L-arabinose transferase: arnT (V429_05505).
* Undecaprenyl phosphate alpha-L-Ara4N + Lipid IVB => Lipid IIB. Undecaprenyl phosphate alpha-L-Ara4N + Lipid IVB <=> Lipid IIB + di-trans,poly-cis-Undecaprenyl phosphate (R12207, EC 2.4.2.43). Catalysed by 4-amino-4-deoxy-L-arabinose transferase: arnT.
* 3-Deoxy-D-manno-octulosonyl-lipid IV(A) => 4-O-Phospho-alpha-Kdo-(2->6)-lipid IVA. 3-Deoxy-D-manno-octulosonyl-lipid IV(A) + ATP <=> 4-O-Phospho-alpha-Kdo-(2->6)-lipid IVA + ADP (R09767, EC 2.7.1.166). Catalysed by 3-deoxy-D-manno-octulosonic acid kinase: V429_00215.
* Undecaprenyl phosphate alpha-L-Ara4N + KDO2-lipid A => alpha-Kdo-(2->4)-alpha-Kdo-(2->6)-[4-P-L-Ara4N]-lipid A. KDO2-lipid A + Undecaprenyl phosphate alpha-L-Ara4N <=> alpha-Kdo-(2->4)-alpha-Kdo-(2->6)-[4-P-L-Ara4N]-lipid A + di-trans,poly-cis-Undecaprenyl phosphate (R09781, EC 2.4.2.43). Catalysed by 4-amino-4-deoxy-L-arabinose transferase: arnT.
* KDO2-lipid A => KDO2-lipid A 1-diphosphate. di-trans,poly-cis-Undecaprenyl diphosphate + KDO2-lipid A <=> di-trans,poly-cis-Undecaprenyl phosphate + KDO2-lipid A 1-diphosphate (R11186, EC 2.7.4.29). Catalysed by Kdo2-lipid A phosphotransferase: V429_19425.
* KDO2-lipid A => KDO2-lipid A 1-(2-aminoethyl diphosphate). Phosphatidylethanolamine + KDO2-lipid A <=> Diacylglycerol + KDO2-lipid A 1-(2-aminoethyl diphosphate) (R11555, EC 2.7.8.43). Catalysed by lipid A ethanolaminephosphotransferase: V429_08690, V429_14670.
* KDO2-lipid A 1-(2-aminoethyl diphosphate) => KDO2-lipid A 1,4'-bis(2-aminoethyl diphosphate). Phosphatidylethanolamine + KDO2-lipid A 1-(2-aminoethyl diphosphate) <=> Diacylglycerol + KDO2-lipid A 1,4'-bis(2-aminoethyl diphosphate) (R11557, EC 2.7.8.43). Catalysed by lipid A ethanolaminephosphotransferase: V429_08690, V429_14670.
* 3-Deoxy-D-manno-octulosonyl-lipid IV(A) + CMP-3-deoxy-D-manno-octulosonate <=> Di[3-deoxy-D-manno-octulosonyl]-lipid IV(A) + CMP (R06285, EC 2.4.99.13). Catalysed by 3-deoxy-D-manno-octulosonic-acid transferase: V429_00950.

Other genes on the map
* V429_20890: lipid
* V429_12915: lipid
* V429_12920: lipid
* V429_00945: ADP-heptose--LPS heptosyltransferase [K02843; EC 2.4.99.24]

Modules complete in this genome
* KDO2-lipid A biosynthesis, Raetz pathway, LpxL-LpxM type (M00060)
